A KEGG organism pathway
Organism: Erythrobacter litoralis HTCC2594 (Prokaryotes > Bacteria > Alphaproteobacteria > Erythrobacter)
The steps and any description are KEGG's general ones. This genome's genes are matched to them by orthology.

[Reactions]
- 1D-myo-Inositol 3-phosphate => myo-Inositol. 1D-myo-Inositol 3-phosphate + H2O <=> myo-Inositol + Orthophosphate (R01187, EC 3.1.3.25). Catalysed by myo-inositol-1(or 4)-monophosphatase: ELI_05270, ELI_13525.
- Inositol 1-phosphate => myo-Inositol. Inositol 1-phosphate + H2O <=> myo-Inositol + Orthophosphate (R01185, EC 3.1.3.25). Catalysed by myo-inositol-1(or 4)-monophosphatase: ELI_05270, ELI_13525.
- myo-Inositol <=> 2,4,6/3,5-Pentahydroxycyclohexanone. myo-Inositol + NAD+ <=> 2,4,6/3,5-Pentahydroxycyclohexanone + NADH + H+ (R01183, EC 1.1.1.18). Catalysed by myo-inositol 2-dehydrogenase / D-chiro-inositol 1-dehydrogenase: ELI_03715.
- 3-Oxopropanoate => Acetyl-CoA. 3-Oxopropanoate + CoA + NAD+ <=> Acetyl-CoA + CO2 + NADH + H+ (R00705, EC 1.2.1.18, 1.2.1.27). Catalysed by malonate-semialdehyde dehydrogenase (acetylating) / methylmalonate-semialdehyde dehydrogenase: ELI_09995.
- 3-Oxopropanoate => Acetyl-CoA. 3-Oxopropanoate + CoA + NADP+ <=> Acetyl-CoA + CO2 + NADPH + H+ (R00706, EC 1.2.1.18). Catalysed by malonate-semialdehyde dehydrogenase (acetylating) / methylmalonate-semialdehyde dehydrogenase: ELI_09995.
- Glycerone phosphate => D-Glyceraldehyde 3-phosphate. D-Glyceraldehyde 3-phosphate <=> Glycerone phosphate (R01015, EC 5.3.1.1). Catalysed by triosephosphate isomerase (TIM): ELI_06470.
- myo-Inositol 4-phosphate => myo-Inositol. myo-Inositol 4-phosphate + H2O <=> myo-Inositol + Orthophosphate (R01186, EC 3.1.3.25). Catalysed by myo-inositol-1(or 4)-monophosphatase: ELI_05270, ELI_13525.
- 1D-chiro-Inositol <=> 1-Keto-D-chiro-inositol. 1D-chiro-Inositol + NAD+ <=> 1-Keto-D-chiro-inositol + NADH + H+ (R09951, EC 1.1.1.369). Catalysed by myo-inositol 2-dehydrogenase / D-chiro-inositol 1-dehydrogenase: ELI_03715.

Name of this pathway: Inositol phosphate metabolism - Erythrobacter litoralis HTCC2594
KEGG pathway eli00562
Class: Metabolism > Carbohydrate metabolism
